irrev_iPiccel954_patched_WT_Air (pnnl/p_celeri_GEM): Histidine metabolism
Organism: an organism or community that the file does not name
18 reactions and 11 genes.

- ATP + 5-Phospho-alpha-D-ribose 1-diphosphate → Diphosphate + 1-(5-Phosphoribosyl)-ATP in the cytosol. 1-(5-phospho-D-ribosyl)-ATP:diphosphate_phospho-alpha-D-ribosyl-transferase (EC 2.4.2.17), encoded by GENE4067132 or GENE4067132 or GENE4067132.
- H2O + 1-(5-Phosphoribosyl)-ATP → Diphosphate + 1-(5-Phosphoribosyl)-AMP in the cytosol. phosphoribosyl-ATP diphosphatase, cytosol (EC 3.6.1.31), encoded by GENE4067063.
- H2O + 1-(5-Phosphoribosyl)-AMP → 1-(5-Phosphoribosyl)-5-[(5-phosphoribosylamino)methylideneamino]imidazole-4-carboxamide in the cytosol. phosphoribosyl-AMP cyclohydrolase, cytosol (EC 3.5.4.19), encoded by GENE4067063.
- 1-(5-Phosphoribosyl)-5-[(5-phosphoribosylamino)methylideneamino]imidazole-4-carboxamide → 5-[(5-phospho-1-deoxyribulos-1-ylamino)methylideneamino]-1-(5-phosphoribosyl)imidazole-4-carboxamide in the cytosol. 1-(5-phosphoribosyl)-5-[(5-phosphoribosylamino)methylideneamino]imidazole-4-carboxamide isomerase, cytosol (EC 5.3.1.16), encoded by GENE4064531 or GENE4067791.
- L-Glutamine + 5-[(5-phospho-1-deoxyribulos-1-ylamino)methylideneamino]-1-(5-phosphoribosyl)imidazole-4-carboxamide → 5-Amino-1-(5-Phospho-D-ribosyl)imidazole-4-carboxamide + D-erythro-1-(Imidazol-4-yl)glycerol 3-phosphate + L-Glutamate in the cytosol. imizadole glycerol phosphate synthase, cytosol (EC 2.4.2.-, 4.1.3.-), encoded by GENE4064531.
- D-erythro-1-(Imidazol-4-yl)glycerol 3-phosphate → H2O + 3-(Imidazol-4-yl)-2-oxopropyl phosphate in the cytosol. imidazoleglycerol-phosphate dehydratase, cytosol (EC 4.2.1.19), encoded by GENE4064498.
- H2O + Imidazole-4-acetaldehyde + NAD+ → Imidazole-4-acetate + NADH in the cytosol. aldehyde dehydrogenase (NAD+), Imidazole-4-acetate forming, no gene assigned. Closed in the default model.
- H2O + L-Histidinol phosphate → L-Histidinol + Phosphate in the cytosol. histidinol-phosphatase,_cytosol (EC 3.1.3.15), no gene assigned.
- H2O + L-Histidinol + 2 NAD+ → L-Histidine + 2 NADH in the cytosol. histidinol dehydrogenase, cytosol (EC 1.1.1.23), encoded by GENE4067639.
- L-Histidine → CO2 + Histamine in the cytosol. histidine_decarboxylase (EC 4.1.1.22, 4.1.1.28), encoded by GENE4067378 or GENE4064137.
- ATP + L-Histidine + tRNA(His) → AMP + L-Histidyl-tRNA(His) + Diphosphate in the cytosol. histidine---tRNA_ligase (EC 6.1.1.21), encoded by GENE4065746 or GENE4064740.
- H2O + L-Histidinol phosphate → L-Histidinol + Phosphate in the chloroplast. histidinol-phosphatase,_chloroplast (EC 3.1.3.15), encoded by GENE4065747.
- H2O + L-Histidinol + 2 NAD+ → L-Histidine + 2 NADH in the chloroplast. histidinol dehydrogenase, chloroplast (EC 1.1.1.23), encoded by GENE4067639.
- H2O + 1-(5-Phosphoribosyl)-ATP → Diphosphate + 1-(5-Phosphoribosyl)-AMP in the chloroplast. phosphoribosyl-ATP diphosphatase, chloroplast (EC 3.6.1.31), encoded by GENE4067063.
- H2O + 1-(5-Phosphoribosyl)-AMP → 1-(5-Phosphoribosyl)-5-[(5-phosphoribosylamino)methylideneamino]imidazole-4-carboxamide in the chloroplast. phosphoribosyl-AMP cyclohydrolase, chloroplast (EC 3.5.4.19), encoded by GENE4067063.
- 1-(5-Phosphoribosyl)-5-[(5-phosphoribosylamino)methylideneamino]imidazole-4-carboxamide → 5-[(5-phospho-1-deoxyribulos-1-ylamino)methylideneamino]-1-(5-phosphoribosyl)imidazole-4-carboxamide in the chloroplast. 1-(5-phosphoribosyl)-5-[(5-phosphoribosylamino)methylideneamino]imidazole-4-carboxamide isomerase, chloroplast (EC 5.3.1.16), encoded by GENE4064531 or GENE4067791.
- L-Glutamine + 5-[(5-phospho-1-deoxyribulos-1-ylamino)methylideneamino]-1-(5-phosphoribosyl)imidazole-4-carboxamide → 5-Amino-1-(5-Phospho-D-ribosyl)imidazole-4-carboxamide + D-erythro-1-(Imidazol-4-yl)glycerol 3-phosphate + L-Glutamate + H+ in the chloroplast. imizadole glycerol phosphate synthase, chloroplast (EC 2.4.2.-, 4.1.3.-), encoded by GENE4064531.
- D-erythro-1-(Imidazol-4-yl)glycerol 3-phosphate → H2O + 3-(Imidazol-4-yl)-2-oxopropyl phosphate in the chloroplast. imidazoleglycerol-phosphate dehydratase, chloroplast (EC 4.2.1.19), encoded by GENE4064498.